One subsystem of 174.80 (emmamglass/PATHGENN), a genome-scale metabolic model of Leptospira borgpetersenii: 67 reactions and 113 genes.
The model file names no subsystems; reactions are grouped by the subsystem or pathway that their identifiers have in BiGG, VMH, KEGG or MetaCyc, so a group may be only a fragment of its pathway.
Identifiers like lfs:HFV01_24045 are KEGG genes, often of other species, which seem to stand in for this genome's matching genes.

1. Adenylate Cyclase, Nucleus, EC 4.6.1.1
   ATP -> cAMP + PPi + H+  (cytosol)
   Genes: lfs:HFV01_24045 or doa:AXF15_00100 or tpx:Turpa_1643 or bof:FQV39_14950 or moc:BB934_28650 or lbj:LBJ_1060 or lmay:DPV73_01940 or arp:NIES39_E02730 or oac:Oscil6304_2141 or marb:CJ263_19585 or dfl:DFE_0669 or mic:Mic7113_6168 or len:LEP3755_10520 or rhl:LPU83_pLPU83d0820 or fre:Franean1_6440 or tmc:LMI_0371 or lkm:EFP84_08625 or camu:CA2015_3809 or ssan:NX02_18145 or oxy:HCG48_15465 or lmay:DPV73_10950 or lil:LA_3843 or spkc:KC8_06955 or laj:A0128_20760 or hau:Haur_0605 or sok:D0B54_20820 or oxy:HCG48_22930 or lep:Lepto7376_4113 or dar:Daro_1993 or dol:Dole_0034 or pana:BBH88_02045 or lwl:FHG68_12185 or shd:SUTH_02109 or lmay:DPV73_02980 or msa:Mycsm_05708 or lbj:LBJ_1680 or lbj:LBJ_0722 or seon:BWZ22_11605 or oac:Oscil6304_5106 or lmay:DPV73_09295 or lep:Lepto7376_4199 or lbj:LBJ_0916 or cmr:Cycma_3864 or tpx:Turpa_2775 or lmay:DPV73_03925 or lwl:FHG68_02755 or lmay:DPV73_18710 or lmay:DPV73_12440 or dfl:DFE_1957 or lkm:EFP84_06165 or lgt:E4T54_05160

2. Adenosine 3',5'-Phosphate 5'-Nucleotidohydrolase, Nucleus, EC 3.1.4.17, 3.1.4.53
   H2O + cAMP -> AMP + H+  (cytosol)
   Genes: metb:AW729_01355 or tah:SU86_008830 or sus:Acid_2404 or cpb:Cphamn1_0616

3. Guanylate Cyclase, Nucleus, EC 4.6.1.1, 4.6.1.2
   GTP -> cGMP + PPi + H+  (cytosol)
   Genes: lfs:HFV01_24045 or doa:AXF15_00100 or tpx:Turpa_1643 or bof:FQV39_14950 or moc:BB934_28650 or lbj:LBJ_1060 or lmay:DPV73_01940 or arp:NIES39_E02730 or oac:Oscil6304_2141 or marb:CJ263_19585 or dfl:DFE_0669 or mic:Mic7113_6168 or len:LEP3755_10520 or rhl:LPU83_pLPU83d0820 or fre:Franean1_6440 or tmc:LMI_0371 or lkm:EFP84_08625 or camu:CA2015_3809 or ssan:NX02_18145 or oxy:HCG48_15465 or lmay:DPV73_10950 or lil:LA_3843 or spkc:KC8_06955 or laj:A0128_20760 or hau:Haur_0605 or sok:D0B54_20820 or oxy:HCG48_22930 or lep:Lepto7376_4113 or dar:Daro_1993 or dol:Dole_0034 or pana:BBH88_02045 or lwl:FHG68_12185 or shd:SUTH_02109 or lmay:DPV73_02980 or msa:Mycsm_05708 or lbj:LBJ_1680 or lbj:LBJ_0722 or seon:BWZ22_11605 or oac:Oscil6304_5106 or lmay:DPV73_09295 or lep:Lepto7376_4199 or lbj:LBJ_0916 or cmr:Cycma_3864 or tpx:Turpa_2775 or lmay:DPV73_03925 or lwl:FHG68_02755 or lmay:DPV73_18710 or lmay:DPV73_12440 or dfl:DFE_1957 or lkm:EFP84_06165 or lgt:E4T54_05160

4. Diphosphate 5-Phospho-Alpha-D-Ribosyltransferase, EC 2.4.2.22, 2.4.2.7, 2.4.2.8
   Guanine + PRPP -> GMP + PPi + H+  (cytosol)
   Genes: lbj:LBJ_4170 or lbj:LBJ_2933 or syf:Synpcc7942_2454

5. 5'-AMP nucleotidase, EC 3.1.3.5
   H2O + GMP <-> Guanosine + Phosphate  (cytosol)
   Genes: pib:BBD41_29180 or lbj:LBJ_2481

6. Guanylate Kinase, EC 2.7.4.8
   ATP + H+ + GMP <-> ADP + GDP  (cytosol)
   Genes: lbj:LBJ_1615

7. 1-(5'-Phosphoribosyl)-5-Amino-4-Imidazolecarboxamide:Pyrophosphate Phosphoribosyltransferase, EC 2.4.2.7
   5-Amino-4-imidazolecarboxyamide + PRPP -> AICAR + PPi + H+  (cytosol)
   Genes: lbj:LBJ_4170 or syf:Synpcc7942_2454

8. 10-Formyltetrahydrofolate:5'-phosphoribosyl-5-amino-4-, EC 2.1.2.3
   10-Formyltetrahydrofolate + AICAR <-> FAICAR + Tetrahydrofolate  (cytosol)
   Genes: lbj:LBJ_1329

9. Phosphoribosylglycinamide Formyltransferase, EC 2.1.2.2
   10-Formyltetrahydrofolate + GAR <-> H+ + Tetrahydrofolate + N-Formyl-GAR  (cytosol)
   Genes: lbj:LBJ_1330 or lbj:LBJ_2952

10. Phosphoribosylformylglycinamidine Synthase, EC 6.3.5.3
   H2O + ATP + L-Glutamine + N-Formyl-GAR -> ADP + Phosphate + L-Glutamate + H+ + 5'-Phosphoribosylformylglycinamidine  (cytosol)
   Genes: tnr:Thena_1233

11. Phosphoribosylformylglycinamidine Cyclo-Ligase, EC 6.3.3.1
   5'-Phosphoribosylformylglycinamidine + ATP <-> AIR + ADP + Phosphate + H+  (cytosol)
   Genes: lbl:LBL_0817

12. 5-Amino-1-(5-Phospho-D-Ribosyl)Imidazole:Carbon-Dioxide Ligase (Adp-Forming), EC 6.3.4.18
   ATP + H2CO3 + AIR -> 5-phosphoribosyl-5-carboxyaminoimidazole + ADP + Phosphate + 2 H+  (cytosol)
   Genes: lbl:LBL_2072

13. IMP 1,2-hydrolase (decyclizing), EC 2.1.2.3, 3.5.4.10
   FAICAR -> H2O + IMP  (cytosol)
   Genes: lbj:LBJ_1329

14. 5'-AMP nucleotidase, EC 3.1.3.5, 3.1.3.99
   IMP + H2O <-> Inosine + Phosphate  (cytosol)
   Genes: pib:BBD41_29180 or lbj:LBJ_2481

15. Adenosine Deaminase, EC 3.5.4.4
   H2O + H+ + Adenosine <-> NH3 + Inosine  (cytosol)
   Genes: ssm:Spirs_4303 or pxv:FXF36_01135

16. ADENYLOSUCCINATE-SYNTHASE-RXN, EC 6.3.4.4
   GTP + L-Aspartate + IMP -> Adenylosuccinate + Phosphate + GDP + 2 H+  (cytosol)
   Genes: lbj:LBJ_2686

17. 6-N-(1,2-dicarboxyethyl)AMP AMP-lyase, EC 4.3.2.2
   Adenylosuccinate <-> AMP + Fumarate  (cytosol)
   Genes: lbl:LBL_2237

18. 6-N-(1,2-Dicarboxyethyl)Amp Amp-Lyase, EC 4.3.2.2
   SAICAR <-> Fumarate + AICAR  (cytosol)
   Genes: lbl:LBL_2237

19. IMP dehydrogenase, EC 1.1.1.205
   H2O + NAD + IMP <-> NADH + H+ + XMP  (cytosol)
   Genes: ftu:FTT_1317c or lbj:LBJ_1530

20. Xanthosine 5'-Phosphate Phosphohydrolase, EC 3.1.3.5
   XMP + H2O -> Xanthosine + Phosphate  (cytosol)
   Genes: pib:BBD41_29180 or lbj:LBJ_2481

21. Gmp Synthetase, EC 6.3.4.1, 6.3.5.2
   ATP + NH3 + XMP -> PPi + AMP + 3 H+ + GMP  (cytosol)
   Genes: lbj:LBJ_1923 or xar:XB05_05130

22. GMP synthase, EC 6.3.5.2
   H2O + ATP + L-Glutamine + XMP -> PPi + AMP + L-Glutamate + 3 H+ + GMP  (cytosol)
   Genes: lbj:LBJ_1923 or xar:XB05_05130

23. Sulfate Adenylyltransferase, EC 2.7.7.4
   APS + PPi -> Sulfate + ATP  (cytosol)
   Genes: rpt:Rpal_0824 or gao:A2G06_08380 or nmv:NITMOv2_0338 or azc:AZC_0928 or lbj:LBJ_2841 or malg:MALG_02854 or mno:Mnod_1799 or aeh:Mlg_1260 or cdq:BOQ54_18705 or lbl:LBL_0231 or mtea:DK419_27425 or oca:OCAR_7391

24. Adenylylsulfate Kinase, EC 2.7.1.25
   ATP + APS <-> 3-phosphoadenylylsulfate + ADP + H+  (cytosol)
   Genes: rpt:Rpal_0824 or nmv:NITMOv2_0338 or azc:AZC_0928 or cdq:BOQ54_18705 or oca:OCAR_7391

25. 5'-Nucleotidase, EC 3.1.3.5
   H2O + AMP -> Adenosine + Phosphate  (cytosol)
   Genes: pib:BBD41_29180 or lbj:LBJ_2481

26. Purine Nucleoside Phosphorylase, EC 2.4.2.1
   Phosphate + Adenosine <-> Adenine + Ribose 1-phosphate  (cytosol)
   Genes: lbj:LBJ_2734

27. ADENPRIBOSYLTRAN-RXN, EC 2.4.2.7, 2.4.2.8
   PRPP + Adenine -> PPi + AMP + H+  (cytosol)
   Genes: lbj:LBJ_4170 or lbj:LBJ_2933 or syf:Synpcc7942_2454

28. Inosine:Phosphate Alpha-D-Ribosyltransferase, EC 2.4.2.1, 2.4.2.15
   HYXN + Ribose 1-phosphate -> Phosphate + Inosine  (cytosol)
   Genes: lbj:LBJ_2734

29. Purine Nucleoside Phosphorylase, EC 2.4.2.1, 2.4.2.15
   Guanine + Ribose 1-phosphate -> Phosphate + Guanosine  (cytosol)
   Genes: lbj:LBJ_2734

30. Xanthosine:Orthophosphate Ribosyltransferase, EC 2.4.2.-, 2.4.2.1
   XAN + Ribose 1-phosphate -> Phosphate + Xanthosine  (cytosol)
   Genes: lbj:LBJ_2734

31. 2'-Deoxyadenosine 5'-monophosphate phosphohydrolase, EC 3.1.3.5
   dAMP + H2O -> Deoxyadenosine + Phosphate  (cytosol)
   Genes: pib:BBD41_29180 or lbj:LBJ_2481

32. Deoxyadenosine Aminohydrolase, EC 3.5.4.4
   H2O + H+ + Deoxyadenosine <-> Deoxyinosine + NH3  (cytosol)
   Genes: ssm:Spirs_4303 or pxv:FXF36_01135

33. Hypoxanthine Phosphoribosyltransferase, EC 2.4.2.8
   HYXN + PRPP -> PPi + H+ + IMP  (cytosol)
   Genes: lbj:LBJ_2933

34. Xmp:Pyrophosphate Phosphoribosyltransferase, EC 2.4.2.22, 2.4.2.8
   XAN + PRPP -> PPi + H+ + XMP  (cytosol)
   Genes: lbj:LBJ_2933

35. ATP:IDP phosphotransferase, EC 2.7.4.6
   ATP + IDP <-> ADP + ITP  (cytosol)
   Genes: lbj:LBJ_2883

36. Inosine 5'-triphosphate pyrophosphohydrolase, EC 3.6.1.-, 3.6.1.19, 3.6.1.8
   H2O + ITP -> PPi + 2 H+ + IMP  (cytosol)
   Genes: bsun:A4G13_10170 or lbj:LBJ_2875

37. ATP:ADP phosphatransferase
   ->
   Genes: lbj:LBJ_2883 Closed in the default model.

38. Gdp Phosphotransferase, EC 2.7.4.6
   ATP + GDP <-> ADP + GTP  (cytosol)
   Genes: lbj:LBJ_2883

39. Atp:Didp Phosphotransferase, EC 2.7.4.6
   dIDP + ATP <-> dITP + ADP  (cytosol)
   Genes: lbj:LBJ_2883

40. 2'-Deoxyinosine-5'-triphosphate pyrophosphohydrolase, EC 3.6.1.-, 3.6.1.19
   H2O + dITP -> dIMP + PPi + 2 H+  (cytosol)
   Genes: lbj:LBJ_2875

41. GTP:pyruvate 2-O-phosphotransferase, EC 2.7.1.40
   Phosphoenolpyruvate + GDP + H+ <-> Pyruvate + GTP  (cytosol)
   Genes: lbj:LBJ_2288 or lbj:LBJ_4253

42. dATP:pyruvate O2-phosphotransferase, EC 2.7.1.40
   Phosphoenolpyruvate + H+ + dGDP <-> Pyruvate + dGTP  (cytosol)
   Genes: lbj:LBJ_2288 or lbj:LBJ_4253

43. dATP:pyruvate 2-O-phosphotransferase, EC 2.7.1.40
   Phosphoenolpyruvate + H+ + dADP <-> Pyruvate + dATP  (cytosol)
   Genes: lbj:LBJ_2288 or lbj:LBJ_4253

44. Dadp Phosphotransferase, EC 2.7.4.6
   dADP + ATP <-> dATP + ADP  (cytosol)
   Genes: lbj:LBJ_2883

45. Dgdp Phosphotransferase, EC 2.7.4.6
   dGDP + ATP <-> dGTP + ADP  (cytosol)
   Genes: lbj:LBJ_2883

46. 2'-Deoxyguanosine 5'-triphosphate diphosphohydrolase, EC 3.6.1.-, 3.6.1.19
   H2O + dGTP -> PPi + 2 H+ + dGMP  (cytosol)
   Genes: lbj:LBJ_2875

47. 2'-Deoxyguanosine 5'-monophosphate phosphohydrolase, EC 3.1.3.5
   dGMP + H2O -> Deoxyguanosine + Phosphate  (cytosol)
   Genes: pib:BBD41_29180 or lbj:LBJ_2481

48. dGTP triphosphohydrolase, EC 3.1.5.1
   H2O + dGTP <-> Triphosphate + Deoxyguanosine + H+  (cytosol)
   Genes: lbj:LBJ_1337

49. Dgmp Phosphotransferase, EC 2.7.4.12, 2.7.4.8
   ATP + H+ + dGMP <-> ADP + dGDP  (cytosol)
   Genes: lbj:LBJ_1615

50. 2'-Deoxyguanosine 5'-diphosphate:oxidized-thioredoxin, EC 1.17.4.1
   GDP + trdrd <-> H2O + dGDP + trdox  (cytosol)
   Genes: lbj:LBJ_1270

51. 2'-Deoxyadenosine 5'-diphosphate:oxidized-thioredoxin, EC 1.17.4.1
   ADP + trdrd <-> H2O + dADP + trdox  (cytosol)
   Genes: lbj:LBJ_1270

52. Atp:Damp Phosphotransferase, EC 2.7.4.11, 2.7.4.3
   ATP + H+ + dAMP <-> ADP + dADP  (cytosol)
   Genes: lbj:LBJ_2638

53. 5-carboxyamino-1-(5-phospho-D-ribosyl)imidazole carboxymutase, EC 5.4.99.18
   5'-Phosphoribosyl-4-carboxy-5-aminoimidazole -> 5-phosphoribosyl-5-carboxyaminoimidazole + H+  (cytosol)
   Genes: lbj:LBJ_0962

54. 3.6.4.9-RXN, EC 3.6.1.15, 3.6.1.3, 3.6.1.5
   H2O + ATP -> ADP + Phosphate + H+  (cytosol)
   Genes: bsun:A4G13_10170 or jda:BW727_101314 or lbj:LBJ_1480 or lbj:LBJ_0589 or ote:Oter_4394

55. GTP diphosphohydrolase (diphosphate-forming), EC 3.6.1.19, 3.6.1.8
   H2O + GTP -> PPi + 2 H+ + GMP  (cytosol)
   Genes: bsun:A4G13_10170 or lbj:LBJ_2875

56. ATP Pyrophosphatase, EC 3.6.1.8
   H2O + ATP -> PPi + AMP + 2 H+  (cytosol)
   Genes: bsun:A4G13_10170

57. APS:ATP adenylyltransferase, EC 2.7.7.53
   ATP + APS -> AppppA + Sulfate + H+  (cytosol)
   Genes: lbl:LBL_2597 or mdu:MDUV_43190 or acto:C3V41_07755 or tga:TGAM_2041

58. ADP:ATP adenylyltransferase, EC 2.7.7.53
   ATP + ADP -> Phosphate + H+ + AppppA  (cytosol)
   Genes: lbl:LBL_2597 or mdu:MDUV_43190 or acto:C3V41_07755 or tga:TGAM_2041

59. XTP pyrophosphohydrolase, EC 3.6.1.-, 3.6.1.19, 3.6.1.66
   XTP + H2O -> PPi + 2 H+ + XMP  (cytosol)
   Genes: lbj:LBJ_2875

60. Adp-Ribose Pyrophosphatase, EC 3.6.1.-, 3.6.1.13, 3.6.1.21
   ADPribose + H2O -> AMP + 2 H+ + ribose-5-phosphate  (cytosol)
   Genes: lbj:LBJ_2308

61. Glutamine Ribosylpyrophosphate 5-Phosphate Amidotransferase, EC 2.4.2.14
   H2O + L-Glutamine + PRPP -> 5-Phosphoribosylamine + PPi + L-Glutamate + H+  (cytosol)
   Genes: mhu:Mhun_3061 or lbj:LBJ_0194 or mpz:Marpi_0383

62. Phosphoribosylglycinamide Synthetase, EC 6.3.4.13
   ATP + Glycine + 5-Phosphoribosylamine -> ADP + Phosphate + H+ + GAR  (cytosol)
   Genes: lbj:LBJ_0530

63. Gtp Diphosphokinase, EC 2.7.6.5
   ATP + GTP <-> AMP + 2 H+ + Guanosine 5'-triphosphate,3'-diphosphate  (cytosol)
   Genes: lbj:LBJ_0842

64. Guanosine-5'-Triphosphate,3'-Diphosphate Pyrophosphatase, EC 3.6.1.11, 3.6.1.40
   Guanosine 5'-triphosphate,3'-diphosphate + H2O -> Guanosine 3',5'-bis(diphosphate) + Phosphate + H+  (cytosol)
   Genes: lbj:LBJ_1742

65. Guanosine-3',5'-bis(diphosphate) 3'-pyrophosphohydrolase, EC 3.1.7.2
   H2O + Guanosine 3',5'-bis(diphosphate) -> PPi + GDP  (cytosol)
   Genes: lbj:LBJ_0842

66. Adenylokinase, EC 2.7.4.3
   ATP + AMP + H+ <-> 2 ADP  (cytosol)
   Genes: lbj:LBJ_2638

67. Phosphoribosylaminoimidazole-Succinocarboxamide Synthetase, EC 6.3.2.6
   ATP + L-Aspartate + 5'-Phosphoribosyl-4-carboxy-5-aminoimidazole -> ADP + Phosphate + 2 H+ + SAICAR  (cytosol)
   Genes: lbj:LBJ_0698

Subsystem: Purine metabolism